AGORA2 Streptococcus mutans N34: N-glycan degradation
Organism: Streptococcus mutans N34
5 reactions and 3 genes.

1. CMP-N-acetylneuraminate:alpha-N-acetylneuraminyl-2,3-beta-D-galactoside alpha-2,8-N-acetylneuraminyltransferase (ANANBGANANT)
   CMP-N-acetyl-beta-neuraminate(2-) + alpha-N-acetylneuraminosyl-(2->3)-beta-D-galactosyl-(1->4)-beta-D-glucosylceramide(1-) <=> CMP + GD3 + H+  (cytosol)
   Genes: SMU66_RS05265

2. CMP-N-acetylneuraminate:alpha-N-acetylneuraminyl-2,3-beta-D-galactoside alpha-2,8-N-acetylneuraminyltransferase (ANANGAANT)
   alpha-N-Acetylneuraminyl-2,3-beta-D-galactosyl-R + CMP-N-acetyl-beta-neuraminate(2-) <=> alpha-N-Acetylneuraminyl-2,8-alpha-N-acetylneuraminyl-2,3-beta-D- galactosyl-R + CMP + H+  (cytosol)
   Genes: SMU66_RS05265

3. Acylneuraminyl hydrolase (ANH)
   N-acetylneuraminate + GT1b <=> GQ1 + H2O  (cytosol)
   Genes: SMU66_RS08815

4. Acylneuraminyl hydrolase (ANMNLH)
   N-acetylneuraminate + D-galactosyl-N-acylsphingosine + H+ <=> N-Acetylneuraminyl-Galactosylceramide + H2O  (cytosol)
   Genes: SMU66_RS08815

5. D-Fuconate hydro-lyase (DFHL)
   D-Fuconate <=> 2-Dehydro-3-deoxy-D-fuconate + H2O  (cytosol)
   Genes: WP_002284791.1

Genes: SMU66_RS05265, SMU66_RS08815, WP_002284791.1